AGORA2 Streptococcus agalactiae GB00867: Tetrahydrobiopterin metabolism
Organism: Streptococcus agalactiae GB00867
4 reactions and 4 genes.

1. GTP Cyclohydrolase I, EC 3.5.4.16
   GTP + H2O → 7,8-dihydroneopterin 3-triphosphate(4-) + Formate + H+  (cytosol)
   Genes: 1154933.3.1647_1.peg
   Rhea 17476; KEGG R00424; MetaNetX MNXR100453

2. Tetrahydrobiopterin-4A-Carbinolamine Dehydratase
   4a-hydroxytetrahydrobiopterin → 6,7-dihydrobiopterin + H2O  (cytosol)
   Genes: WP_000403403.1
   MetaNetX MNXR104802

3. 6, 7-Dihydropteridine Reductase, EC 1.5.1.34
   6,7-dihydrobiopterin + H+ + NADH → NAD+ + 5,6,7,8-tetrahydrobiopterin  (cytosol)
   Genes: SAG0342_RS117480 or SAG0342_RS117010
   MetaNetX MNXR97436

4. NADPH:6, 7-Dihydropteridine Oxidoreductase Ec:1.5.1.34
   6,7-dihydrobiopterin + H+ + NADPH → NADP+ + 5,6,7,8-tetrahydrobiopterin  (cytosol)
   Genes: SAG0342_RS117010 or SAG0342_RS117480
   MetaNetX MNXR105334